KBase model GCF_000023265.1: genome-scale metabolic model of Acidimicrobium ferrooxidans DSM 10331

The model has 954 reactions, 904 metabolites and 561 genes. Metabolites by compartment: cytosol 836, extracellular space 68.
The model file names no subsystems; reactions are grouped by the subsystem or pathway that their identifiers have in BiGG, VMH, KEGG or MetaCyc, so a group may be only a fragment of its pathway.

Subsystems (reactions, genes):
- Reactions with no subsystem: 206, 156
- Exchange and demand reactions: 70, 0
- Transport: 39, 31
- Fatty acid biosynthesis: 36, 13
- Glycerophospholipid metabolism: 35, 10
- Porphyrin and chlorophyll metabolism: 33, 22
- Purine metabolism: 31, 20
- Pyrimidine metabolism: 30, 18
- Transport, Inner Membrane: 22, 20
- Phenylalanine, tyrosine and tryptophan biosynthesis: 19, 18
- Arginine and proline metabolism: 18, 13
- Glycine, serine and threonine metabolism: 18, 23
- Lipopolysaccharide biosynthesis: 18, 0
- Fatty acid elongation: 17, 15
- Glycolysis / Gluconeogenesis: 16, 18
- Histidine metabolism: 16, 15
- Valine, leucine and isoleucine degradation: 16, 25
- Ubiquinone and other terpenoid-quinone biosynthesis: 14, 10
- Folate biosynthesis: 13, 5
- Alanine, aspartate and glutamate metabolism: 13, 19
- Terpenoid backbone biosynthesis: 12, 5
- Citrate cycle (TCA cycle): 11, 10
- Pantothenate and CoA biosynthesis: 11, 9
- Lipopolysaccharide Biosynthesis / Recycling: 10, 0
- Cysteine and methionine metabolism: 9, 7
- Oxidative Phosphorylation: 9, 17
- Riboflavin metabolism: 9, 5
- Nicotinate and nicotinamide metabolism: 9, 10
- Inorganic Ion Transport and Metabolism: 8, 5
- Valine, leucine and isoleucine biosynthesis: 8, 6
- Lysine biosynthesis: 8, 6
- Pentose phosphate pathway: 8, 8
- Peptidoglycan biosynthesis: 7, 5
- Amino sugar and nucleotide sugar metabolism: 7, 8
- Thiamine metabolism: 6, 5
- Glyoxylate and dicarboxylate metabolism: 6, 5
- Streptomycin biosynthesis: 5, 6
- Propanoate metabolism: 5, 3
- One carbon pool by folate: 5, 2
- beta-Alanine metabolism: 4, 10
- Vitamin B6 metabolism: 4, 6
- Cofactor and Prosthetic Group Biosynthesis: 4, 5
- Fatty Acid Degradation: 4, 16
- Pyruvate metabolism: 4, 5
- Fructose and mannose metabolism: 3, 4
- Starch and sucrose metabolism: 3, 3
- Carotenoid biosynthesis: 3, 1
- Phenylalanine metabolism: 3, 6
- Inositol phosphate metabolism: 3, 3
- Methane metabolism: 3, 6
- Carbon fixation in photosynthetic organisms: 3, 4
- D-Glutamine and D-glutamate metabolism: 3, 3
- Glutathione metabolism: 3, 7
- Alternate Carbon Metabolism: 3, 3
- Benzoate degradation: 2, 4
- glycerol-3-phosphate to cytochrome bo oxidase electron transfer: 2, 2
- superpathway of chorismate metabolism: 2, 1
- Lysine degradation: 2, 3
- Galactose metabolism: 2, 3
- Citric Acid Cycle: 2, 4
- adenosylcobalamin biosynthesis II (aerobic): 2, 1
- D-Alanine metabolism: 2, 1
- aerobic respiration I (cytochrome c): 2, 7
- long-chain fatty acid activation: 2, 4
- Synthesis and degradation of ketone bodies: 2, 1
- Valine, leucine, and isoleucine metabolism: 2, 4
- Lipid A-core biosynthesis (E. coli K-12): 2, 0
- (aminomethyl)phosphonate degradation: 1, 1
- Cysteine Metabolism: 1, 1
- Transport, Vacuolar: 1, 0
- Purine and Pyrimidine Biosynthesis: 1, 1
- Cyanoamino acid metabolism: 1, 1
- glycerol degradation I: 1, 1
- Teichoic acid biosynthesis: 1, 1
- superpathway of phospholipid biosynthesis I (bacteria): 1, 1
- Peptidoglycan Metabolism: 1, 3
- Aminobenzoate degradation: 1, 1
- Pentose and glucuronate interconversions: 1, 1
- Lipoic acid metabolism: 1, 3
- Nitrogen metabolism: 1, 1
- Oxidoreduction of electron transfer metabolites: 1, 12
- Alanine and Aspartate Metabolism: 1, 1
- glycerol degradation V: 1, 4
- heterolactic fermentation: 1, 1
- ATP biosynthesis: 1, 6
- Biotin metabolism: 1, 1
- Butanoate metabolism: 1, 5
- ophiobolin F biosynthesis: 1, 1
- enterobacterial common antigen biosynthesis: 1, 1
- Quinone Biosynthesis: 1, 1
- Glycerolipid metabolism: 1, 2
- Methionine and cysteine metabolism: 1, 1
- Carbon fixation pathways in prokaryotes: 1, 4
- superpathway of cytosolic glycolysis (plants), pyruvate dehydrogenase and TCA cycle: 1, 1
- Channel-type facilitator: 1, 2
- Styrene degradation: 1, 1
- trehalose biosynthesis I: 1, 1
- Nucleotide Metabolism: 1, 1
- arsenic detoxification (mammals): 1, 1
- superpathway of histidine, purine, and pyrimidine biosynthesis: 1, 1
- Tryptophan metabolism: 1, 1
- pentose phosphate pathway (oxidative branch) I: 1, 2
- Fatty acid activation: 1, 4
- superpathway of purine nucleotides de novo biosynthesis II: 1, 0
- superpathway of (Kdo)2-lipid A biosynthesis: 1, 0
- Methionine Metabolism: 1, 0
- Lipids: 1, 0
- Fatty acid synthesis: 1, 0
- Transport, extracellular: 1, 0
- Toluene degradation: 1, 0
- L-lysine biosynthesis I: 1, 0
- Threonine and Lysine Metabolism: 1, 0

Biomass reaction GramNegativeBiomass auto biomass: 35.5403 H2O + 40.1102 ATP + 0.00309647 NAD + 0.00309647 NADP + 0.00309647 CoA + 0.00309647 FAD + 0.00309647 Pyridoxal phosphate + 0.00309647 S-Adenosyl-L-methionine + 0.219088 L-Glutamate + 0.00309647 Heme + 0.00309647 Mn2+ + 0.50987 Glycine + 0.00309647 Zn2+ + 0.427934 L-Alanine + 0.135407 GTP + 0.285438 L-Lysine + 0.200831 L-Aspartate + 0.00309647 GSH + 0.00309647 Sulfate + 0.246697 L-Arginine + 0.0841036 CTP + 0.219088 L-Glutamine + 0.179456 L-Serine + 0.00309647 TPP + 0.00309647 Cu2+ + 0.127801 L-Methionine + 0.0908319 UTP + 0.00309647 Ca2+ + 0.0472019 L-Tryptophan + 0.154519 L-Phenylalanine + 0.120677 L-Tyrosine + 0.0761465 L-Cysteine + 0.00309647 Tetrahydrofolate + 0.00309647 Cl- + 0.375389 L-Leucine + 0.0101552 dATP + 0.00309647 Putrescine + 0.0792636 L-Histidine + 0.184355 L-Proline + 0.200831 L-Asparagine + 0.00309647 Co2+ + 0.352233 L-Valine + 0.211073 L-Threonine + 0.00309647 Calomide + 0.00309647 10-Formyltetrahydrofolate + 0.00309647 K+ + 0.00309647 Riboflavin + 0.0218801 dGTP + 0.00309647 Mg + 0.00309647 Spermidine + 0.241799 L-Isoleucine + 0.00309647 5-Methyltetrahydrofolate + 0.0218801 dCTP + 0.0101552 TTP + 0.00309647 Siroheme + 0.0250106 Bactoprenyl diphosphate + 0.00309647 Fe2+ + 0.00309647 fe3 + 0.00309647 ACP + 0.00309647 2-Demethylmenaquinone 8 + 0.0250106 core oligosaccharide lipid A + 0.00309647 Menaquinone 8 + 0.010648 phosphatidylethanolamine dioctadecanoyl + 0.010648 Phosphatidylglycerol dioctadecanoyl + 0.00309647 Ubiquinone-8 + 0.0250106 Peptidoglycan polymer (n subunits) + 0.010648 Diisoheptadecanoylphosphatidylethanolamine + 0.010648 Dianteisoheptadecanoylphosphatidylethanolamine + 0.010648 Diisoheptadecanoylphosphatidylglycerol + 0.010648 Dianteisoheptadecanoylphosphatidylglycerol + 0.010648 Stearoylcardiolipin (B. subtilis) + 0.010648 Isoheptadecanoylcardiolipin (B. subtilis) + 0.010648 Anteisoheptadecanoylcardiolipin (B. subtilis) + Protein biosynthesis + DNA replication + RNA transcription => 40 ADP + 39.9969 Phosphate + 0.484589 PPi + 40 H+ + 0.00309647 Dimethylbenzimidazole + 0.00309647 Cobinamide + Biomass + 0.00309647 apo-ACP + 0.0250106 Peptidoglycan polymer (n-1 subunits)